Amino acid metabolism: Valine, Leucine and Isoleucine biosynthesis in an organism or community that the file does not name
Subsystem of universe_gramneg (cdanielmachado/carveme), a genome-scale metabolic model of an organism or community that the file does not name. It holds 3 reactions.
The model file names no subsystems; reactions are grouped by the subsystem or pathway that their identifiers have in BiGG, VMH, KEGG or MetaCyc, so a group may be only a fragment of its pathway.

1. Acetolactate synthase (step 2) (ACLSb)
   2-(alpha-Hydroxyethyl)thiamine diphosphate + Pyruvate → (S)-2-Acetolactate + Thiamine diphosphate  (cytosol)

2. Ketol-acid reductoisomerase (KARI_1)
   (S)-2-Aceto-2-hydroxybutanoate → (R)-3-Hydroxy-3-methyl-2-oxopentanoate  (cytosol)

3. Ketol-acid reductoisomerase, (R)-2,3-Dihydroxy-3-methylpentanoate forming (KARI_23dhmp_1)
   (R)-3-Hydroxy-3-methyl-2-oxopentanoate + H+ + NADPH → (R)-2,3-Dihydroxy-3-methylpentanoate + NADP+  (cytosol)